Path2Models BMID000000140620: Sesquiterpenoid and triterpenoid biosynthesis
Organism: Komagataella pastoris (strain GS115 / ATCC 20864)
3 reactions and 2 genes.
The model assigns no subsystems; reactions are grouped by the KEGG pathway of their KEGG reaction, so a group may be only a fragment of its pathway. Arrows are two-way because the pipeline did not curate directions.

1. farnesyl-diphosphate:farnesyl-diphosphate farnesyltransferase, EC 2.5.1.-, 2.5.1.103, 2.5.1.21, 2.5.1.96
   2 Farnesyl diphosphate ⇌ diphosphate(3-) + presqualene diphosphate  (intracellular)
   Genes: PAS_chr3_0317

2. presqualene-diphosphate diphosphate-lyase (reducing, squalene-forming), EC 1.3.1.-, 1.3.1.96, 2.5.1.21
   H(+) + presqualene diphosphate + NADPH ⇌ diphosphate(3-) + squalene + NADP(+)  (intracellular)
   Genes: PAS_chr3_0317

3. squalene,NADPH:oxygen oxidoreductase (2,3-epoxidizing), EC 1.14.13.132, 1.14.99.7
   H(+) + squalene + dioxygen + NADPH ⇌ (S)-2,3-epoxysqualene + H2O + NADP(+)  (intracellular)
   Genes: PAS_chr3_0124